Glutathione metabolism in Candidatus Carsonella ruddii CE isolate Thao2000
Subsystem of Path2Models BMID000000142126, a genome-scale metabolic model of Candidatus Carsonella ruddii CE isolate Thao2000. It holds 1 reaction and 1 gene.
The model assigns no subsystems; reactions are grouped by the KEGG pathway of their KEGG reaction, so a group may be only a fragment of its pathway. Arrows are two-way because the pipeline did not curate directions.

reaction | equation | compartment | EC | gene rule | PMID
6-phospho-D-gluconate:NADP+ 2-oxidoreductase (decarboxylating) | CO(2) + D-ribulose 5-phosphate(2-) + NADPH ⇌ 6-phosphonatooxy-D-gluconate + NADP(+) | intracellular | 1.1.1.-, 1.1.1.44 | A33U_045 | -